# Cyanate Degradation (SMP0354969)

Organism: Neisseria macacae ATCC 33926
Category: Metabolite Pathway / Metabolic
Propagated by homology from SMP0002111

## Description
The cyanate degradation pathway begins with the transportation of cyanate into the cytosol through a cynX transporter. Once inside the cytosol cyanate reacts with hydrogen carbonate and a hydrogen ion through a cyanase resulting in the release of carbon dioxide and carbamate. Carbamate reacts spontaneously with hydrogen resulting in the release of ammonium and carbon dioxide. Carbon dioxide reacts with water through carbonic anhydrase resulting in the release of hydrogen ion and hydrogen carbonate.